One subsystem of GCF_964242285.1 (pascalaldo/bigg_models_data), a genome-scale metabolic model of an organism or community that the file does not name: 1 reaction.
The model file names no subsystems; reactions are grouped by the subsystem or pathway that their identifiers have in BiGG, VMH, KEGG or MetaCyc, so a group may be only a fragment of its pathway.

Boundary reactions, extracellular space, both ways: Nitrate.

Subsystem: NO3 transport